One subsystem of ecModel_batch (SysBioChalmers/EnzymeConstrained_humanModels), a genome-scale metabolic model of Homo sapiens: 326 reactions and 22 genes (part 4 of 6).

168. (No15)
   0.00086806 prot_P56202 [extracellular] + pmet_HMR_5278 [lysosome] -> 311 ADP [lysosome] + 42 alanine [lysosome] + 44 arginine [lysosome] + 25 asparagine [lysosome] + 35 aspartate [lysosome] + 26 cysteine [lysosome] + 51 glutamate [lysosome] + 26 glutamine [lysosome] + 49 glycine [lysosome] + 13 histidine [lysosome] + 22 isoleucine [lysosome] + 51 leucine [lysosome] + 29 lysine [lysosome] + 9 methionine [lysosome] + 21 phenylalanine [lysosome] + 311 Pi [lysosome] + 33 proline [lysosome] + 38 serine [lysosome] + 36 threonine [lysosome] + 14 tryptophan [lysosome] + 21 tyrosine [lysosome] + 37 valine [lysosome]
   Genes: CTSW

169. (No16)
   9.5785e-05 prot_Q9UBX1 [extracellular] + pmet_HMR_5278 [lysosome] -> 311 ADP [lysosome] + 42 alanine [lysosome] + 44 arginine [lysosome] + 25 asparagine [lysosome] + 35 aspartate [lysosome] + 26 cysteine [lysosome] + 51 glutamate [lysosome] + 26 glutamine [lysosome] + 49 glycine [lysosome] + 13 histidine [lysosome] + 22 isoleucine [lysosome] + 51 leucine [lysosome] + 29 lysine [lysosome] + 9 methionine [lysosome] + 21 phenylalanine [lysosome] + 311 Pi [lysosome] + 33 proline [lysosome] + 38 serine [lysosome] + 36 threonine [lysosome] + 14 tryptophan [lysosome] + 21 tyrosine [lysosome] + 37 valine [lysosome]
   Genes: CTSF

170. (No17)
   7.716e-07 prot_P14091 [extracellular] + pmet_HMR_5278 [lysosome] -> 311 ADP [lysosome] + 42 alanine [lysosome] + 44 arginine [lysosome] + 25 asparagine [lysosome] + 35 aspartate [lysosome] + 26 cysteine [lysosome] + 51 glutamate [lysosome] + 26 glutamine [lysosome] + 49 glycine [lysosome] + 13 histidine [lysosome] + 22 isoleucine [lysosome] + 51 leucine [lysosome] + 29 lysine [lysosome] + 9 methionine [lysosome] + 21 phenylalanine [lysosome] + 311 Pi [lysosome] + 33 proline [lysosome] + 38 serine [lysosome] + 36 threonine [lysosome] + 14 tryptophan [lysosome] + 21 tyrosine [lysosome] + 37 valine [lysosome]
   Genes: CTSE

171. (No18)
   0.00086806 prot_P43234 [extracellular] + pmet_HMR_5278 [lysosome] -> 311 ADP [lysosome] + 42 alanine [lysosome] + 44 arginine [lysosome] + 25 asparagine [lysosome] + 35 aspartate [lysosome] + 26 cysteine [lysosome] + 51 glutamate [lysosome] + 26 glutamine [lysosome] + 49 glycine [lysosome] + 13 histidine [lysosome] + 22 isoleucine [lysosome] + 51 leucine [lysosome] + 29 lysine [lysosome] + 9 methionine [lysosome] + 21 phenylalanine [lysosome] + 311 Pi [lysosome] + 33 proline [lysosome] + 38 serine [lysosome] + 36 threonine [lysosome] + 14 tryptophan [lysosome] + 21 tyrosine [lysosome] + 37 valine [lysosome]
   Genes: CTSO

172. (arm)
   m00186l + 349 ATP + 349 H2O -> pmet_HMR_5280  (lysosome)
   Genes: CTSA or CTSG or LGMN or CTSZ or CTSH or CTSC or CTSD or NAPSA or CTSL or CTSV or CTSK or CTSS or CTSB or TPP1 or CTSW or CTSF or CTSE or CTSO

173. (No1)
   1.5632e-07 prot_P10619 [extracellular] + pmet_HMR_5280 [lysosome] -> 349 ADP [lysosome] + 61 alanine [lysosome] + 27 arginine [lysosome] + 34 asparagine [lysosome] + 45 aspartate [lysosome] + 40 cysteine [lysosome] + 42 glutamate [lysosome] + 17 glutamine [lysosome] + 52 glycine [lysosome] + 19 histidine [lysosome] + 15 isoleucine [lysosome] + 65 leucine [lysosome] + 58 lysine [lysosome] + 10 methionine [lysosome] + 28 phenylalanine [lysosome] + 349 Pi [lysosome] + 32 proline [lysosome] + 41 serine [lysosome] + 30 threonine [lysosome] + 8 tryptophan [lysosome] + 26 tyrosine [lysosome] + 48 valine [lysosome]
   Genes: CTSA

174. (No2)
   2.7778e-06 prot_P08311 [extracellular] + pmet_HMR_5280 [lysosome] -> 349 ADP [lysosome] + 61 alanine [lysosome] + 27 arginine [lysosome] + 34 asparagine [lysosome] + 45 aspartate [lysosome] + 40 cysteine [lysosome] + 42 glutamate [lysosome] + 17 glutamine [lysosome] + 52 glycine [lysosome] + 19 histidine [lysosome] + 15 isoleucine [lysosome] + 65 leucine [lysosome] + 58 lysine [lysosome] + 10 methionine [lysosome] + 28 phenylalanine [lysosome] + 349 Pi [lysosome] + 32 proline [lysosome] + 41 serine [lysosome] + 30 threonine [lysosome] + 8 tryptophan [lysosome] + 26 tyrosine [lysosome] + 48 valine [lysosome]
   Genes: CTSG

175. (No3)
   6.0386e-06 prot_Q99538 [extracellular] + pmet_HMR_5280 [lysosome] -> 349 ADP [lysosome] + 61 alanine [lysosome] + 27 arginine [lysosome] + 34 asparagine [lysosome] + 45 aspartate [lysosome] + 40 cysteine [lysosome] + 42 glutamate [lysosome] + 17 glutamine [lysosome] + 52 glycine [lysosome] + 19 histidine [lysosome] + 15 isoleucine [lysosome] + 65 leucine [lysosome] + 58 lysine [lysosome] + 10 methionine [lysosome] + 28 phenylalanine [lysosome] + 349 Pi [lysosome] + 32 proline [lysosome] + 41 serine [lysosome] + 30 threonine [lysosome] + 8 tryptophan [lysosome] + 26 tyrosine [lysosome] + 48 valine [lysosome]
   Genes: LGMN

176. (No4)
   4.5687e-05 prot_Q9UBR2 [extracellular] + pmet_HMR_5280 [lysosome] -> 349 ADP [lysosome] + 61 alanine [lysosome] + 27 arginine [lysosome] + 34 asparagine [lysosome] + 45 aspartate [lysosome] + 40 cysteine [lysosome] + 42 glutamate [lysosome] + 17 glutamine [lysosome] + 52 glycine [lysosome] + 19 histidine [lysosome] + 15 isoleucine [lysosome] + 65 leucine [lysosome] + 58 lysine [lysosome] + 10 methionine [lysosome] + 28 phenylalanine [lysosome] + 349 Pi [lysosome] + 32 proline [lysosome] + 41 serine [lysosome] + 30 threonine [lysosome] + 8 tryptophan [lysosome] + 26 tyrosine [lysosome] + 48 valine [lysosome]
   Genes: CTSZ

177. (No5)
   0.00010979 prot_P09668 [extracellular] + pmet_HMR_5280 [lysosome] -> 349 ADP [lysosome] + 61 alanine [lysosome] + 27 arginine [lysosome] + 34 asparagine [lysosome] + 45 aspartate [lysosome] + 40 cysteine [lysosome] + 42 glutamate [lysosome] + 17 glutamine [lysosome] + 52 glycine [lysosome] + 19 histidine [lysosome] + 15 isoleucine [lysosome] + 65 leucine [lysosome] + 58 lysine [lysosome] + 10 methionine [lysosome] + 28 phenylalanine [lysosome] + 349 Pi [lysosome] + 32 proline [lysosome] + 41 serine [lysosome] + 30 threonine [lysosome] + 8 tryptophan [lysosome] + 26 tyrosine [lysosome] + 48 valine [lysosome]
   Genes: CTSH

178. (No6)
   9.4805e-07 prot_P53634 [extracellular] + pmet_HMR_5280 [lysosome] -> 349 ADP [lysosome] + 61 alanine [lysosome] + 27 arginine [lysosome] + 34 asparagine [lysosome] + 45 aspartate [lysosome] + 40 cysteine [lysosome] + 42 glutamate [lysosome] + 17 glutamine [lysosome] + 52 glycine [lysosome] + 19 histidine [lysosome] + 15 isoleucine [lysosome] + 65 leucine [lysosome] + 58 lysine [lysosome] + 10 methionine [lysosome] + 28 phenylalanine [lysosome] + 349 Pi [lysosome] + 32 proline [lysosome] + 41 serine [lysosome] + 30 threonine [lysosome] + 8 tryptophan [lysosome] + 26 tyrosine [lysosome] + 48 valine [lysosome]
   Genes: CTSC

179. (No7)
   8.8464e-06 prot_P07339 [extracellular] + pmet_HMR_5280 [lysosome] -> 349 ADP [lysosome] + 61 alanine [lysosome] + 27 arginine [lysosome] + 34 asparagine [lysosome] + 45 aspartate [lysosome] + 40 cysteine [lysosome] + 42 glutamate [lysosome] + 17 glutamine [lysosome] + 52 glycine [lysosome] + 19 histidine [lysosome] + 15 isoleucine [lysosome] + 65 leucine [lysosome] + 58 lysine [lysosome] + 10 methionine [lysosome] + 28 phenylalanine [lysosome] + 349 Pi [lysosome] + 32 proline [lysosome] + 41 serine [lysosome] + 30 threonine [lysosome] + 8 tryptophan [lysosome] + 26 tyrosine [lysosome] + 48 valine [lysosome]
   Genes: CTSD

180. (No8)
   7.716e-07 prot_O96009 [extracellular] + pmet_HMR_5280 [lysosome] -> 349 ADP [lysosome] + 61 alanine [lysosome] + 27 arginine [lysosome] + 34 asparagine [lysosome] + 45 aspartate [lysosome] + 40 cysteine [lysosome] + 42 glutamate [lysosome] + 17 glutamine [lysosome] + 52 glycine [lysosome] + 19 histidine [lysosome] + 15 isoleucine [lysosome] + 65 leucine [lysosome] + 58 lysine [lysosome] + 10 methionine [lysosome] + 28 phenylalanine [lysosome] + 349 Pi [lysosome] + 32 proline [lysosome] + 41 serine [lysosome] + 30 threonine [lysosome] + 8 tryptophan [lysosome] + 26 tyrosine [lysosome] + 48 valine [lysosome]
   Genes: NAPSA

181. (No9)
   5.5556e-06 prot_P07711 [extracellular] + pmet_HMR_5280 [lysosome] -> 349 ADP [lysosome] + 61 alanine [lysosome] + 27 arginine [lysosome] + 34 asparagine [lysosome] + 45 aspartate [lysosome] + 40 cysteine [lysosome] + 42 glutamate [lysosome] + 17 glutamine [lysosome] + 52 glycine [lysosome] + 19 histidine [lysosome] + 15 isoleucine [lysosome] + 65 leucine [lysosome] + 58 lysine [lysosome] + 10 methionine [lysosome] + 28 phenylalanine [lysosome] + 349 Pi [lysosome] + 32 proline [lysosome] + 41 serine [lysosome] + 30 threonine [lysosome] + 8 tryptophan [lysosome] + 26 tyrosine [lysosome] + 48 valine [lysosome]
   Genes: CTSL

182. (No10)
   1.7806e-06 prot_O60911 [extracellular] + pmet_HMR_5280 [lysosome] -> 349 ADP [lysosome] + 61 alanine [lysosome] + 27 arginine [lysosome] + 34 asparagine [lysosome] + 45 aspartate [lysosome] + 40 cysteine [lysosome] + 42 glutamate [lysosome] + 17 glutamine [lysosome] + 52 glycine [lysosome] + 19 histidine [lysosome] + 15 isoleucine [lysosome] + 65 leucine [lysosome] + 58 lysine [lysosome] + 10 methionine [lysosome] + 28 phenylalanine [lysosome] + 349 Pi [lysosome] + 32 proline [lysosome] + 41 serine [lysosome] + 30 threonine [lysosome] + 8 tryptophan [lysosome] + 26 tyrosine [lysosome] + 48 valine [lysosome]
   Genes: CTSV

183. (No11)
   3.0525e-06 prot_P43235 [extracellular] + pmet_HMR_5280 [lysosome] -> 349 ADP [lysosome] + 61 alanine [lysosome] + 27 arginine [lysosome] + 34 asparagine [lysosome] + 45 aspartate [lysosome] + 40 cysteine [lysosome] + 42 glutamate [lysosome] + 17 glutamine [lysosome] + 52 glycine [lysosome] + 19 histidine [lysosome] + 15 isoleucine [lysosome] + 65 leucine [lysosome] + 58 lysine [lysosome] + 10 methionine [lysosome] + 28 phenylalanine [lysosome] + 349 Pi [lysosome] + 32 proline [lysosome] + 41 serine [lysosome] + 30 threonine [lysosome] + 8 tryptophan [lysosome] + 26 tyrosine [lysosome] + 48 valine [lysosome]
   Genes: CTSK

184. (No12)
   6.3131e-06 prot_P25774 [extracellular] + pmet_HMR_5280 [lysosome] -> 349 ADP [lysosome] + 61 alanine [lysosome] + 27 arginine [lysosome] + 34 asparagine [lysosome] + 45 aspartate [lysosome] + 40 cysteine [lysosome] + 42 glutamate [lysosome] + 17 glutamine [lysosome] + 52 glycine [lysosome] + 19 histidine [lysosome] + 15 isoleucine [lysosome] + 65 leucine [lysosome] + 58 lysine [lysosome] + 10 methionine [lysosome] + 28 phenylalanine [lysosome] + 349 Pi [lysosome] + 32 proline [lysosome] + 41 serine [lysosome] + 30 threonine [lysosome] + 8 tryptophan [lysosome] + 26 tyrosine [lysosome] + 48 valine [lysosome]
   Genes: CTSS

185. (No13)
   7.6313e-07 prot_P07858 [extracellular] + pmet_HMR_5280 [lysosome] -> 349 ADP [lysosome] + 61 alanine [lysosome] + 27 arginine [lysosome] + 34 asparagine [lysosome] + 45 aspartate [lysosome] + 40 cysteine [lysosome] + 42 glutamate [lysosome] + 17 glutamine [lysosome] + 52 glycine [lysosome] + 19 histidine [lysosome] + 15 isoleucine [lysosome] + 65 leucine [lysosome] + 58 lysine [lysosome] + 10 methionine [lysosome] + 28 phenylalanine [lysosome] + 349 Pi [lysosome] + 32 proline [lysosome] + 41 serine [lysosome] + 30 threonine [lysosome] + 8 tryptophan [lysosome] + 26 tyrosine [lysosome] + 48 valine [lysosome]
   Genes: CTSB

186. (No14)
   6.6677e-06 prot_O14773 [extracellular] + pmet_HMR_5280 [lysosome] -> 349 ADP [lysosome] + 61 alanine [lysosome] + 27 arginine [lysosome] + 34 asparagine [lysosome] + 45 aspartate [lysosome] + 40 cysteine [lysosome] + 42 glutamate [lysosome] + 17 glutamine [lysosome] + 52 glycine [lysosome] + 19 histidine [lysosome] + 15 isoleucine [lysosome] + 65 leucine [lysosome] + 58 lysine [lysosome] + 10 methionine [lysosome] + 28 phenylalanine [lysosome] + 349 Pi [lysosome] + 32 proline [lysosome] + 41 serine [lysosome] + 30 threonine [lysosome] + 8 tryptophan [lysosome] + 26 tyrosine [lysosome] + 48 valine [lysosome]
   Genes: TPP1

187. (No15)
   7.6313e-07 prot_P56202 [extracellular] + pmet_HMR_5280 [lysosome] -> 349 ADP [lysosome] + 61 alanine [lysosome] + 27 arginine [lysosome] + 34 asparagine [lysosome] + 45 aspartate [lysosome] + 40 cysteine [lysosome] + 42 glutamate [lysosome] + 17 glutamine [lysosome] + 52 glycine [lysosome] + 19 histidine [lysosome] + 15 isoleucine [lysosome] + 65 leucine [lysosome] + 58 lysine [lysosome] + 10 methionine [lysosome] + 28 phenylalanine [lysosome] + 349 Pi [lysosome] + 32 proline [lysosome] + 41 serine [lysosome] + 30 threonine [lysosome] + 8 tryptophan [lysosome] + 26 tyrosine [lysosome] + 48 valine [lysosome]
   Genes: CTSW

188. (No16)
   9.5785e-05 prot_Q9UBX1 [extracellular] + pmet_HMR_5280 [lysosome] -> 349 ADP [lysosome] + 61 alanine [lysosome] + 27 arginine [lysosome] + 34 asparagine [lysosome] + 45 aspartate [lysosome] + 40 cysteine [lysosome] + 42 glutamate [lysosome] + 17 glutamine [lysosome] + 52 glycine [lysosome] + 19 histidine [lysosome] + 15 isoleucine [lysosome] + 65 leucine [lysosome] + 58 lysine [lysosome] + 10 methionine [lysosome] + 28 phenylalanine [lysosome] + 349 Pi [lysosome] + 32 proline [lysosome] + 41 serine [lysosome] + 30 threonine [lysosome] + 8 tryptophan [lysosome] + 26 tyrosine [lysosome] + 48 valine [lysosome]
   Genes: CTSF

189. (No17)
   7.716e-07 prot_P14091 [extracellular] + pmet_HMR_5280 [lysosome] -> 349 ADP [lysosome] + 61 alanine [lysosome] + 27 arginine [lysosome] + 34 asparagine [lysosome] + 45 aspartate [lysosome] + 40 cysteine [lysosome] + 42 glutamate [lysosome] + 17 glutamine [lysosome] + 52 glycine [lysosome] + 19 histidine [lysosome] + 15 isoleucine [lysosome] + 65 leucine [lysosome] + 58 lysine [lysosome] + 10 methionine [lysosome] + 28 phenylalanine [lysosome] + 349 Pi [lysosome] + 32 proline [lysosome] + 41 serine [lysosome] + 30 threonine [lysosome] + 8 tryptophan [lysosome] + 26 tyrosine [lysosome] + 48 valine [lysosome]
   Genes: CTSE

190. (No18)
   7.6313e-07 prot_P43234 [extracellular] + pmet_HMR_5280 [lysosome] -> 349 ADP [lysosome] + 61 alanine [lysosome] + 27 arginine [lysosome] + 34 asparagine [lysosome] + 45 aspartate [lysosome] + 40 cysteine [lysosome] + 42 glutamate [lysosome] + 17 glutamine [lysosome] + 52 glycine [lysosome] + 19 histidine [lysosome] + 15 isoleucine [lysosome] + 65 leucine [lysosome] + 58 lysine [lysosome] + 10 methionine [lysosome] + 28 phenylalanine [lysosome] + 349 Pi [lysosome] + 32 proline [lysosome] + 41 serine [lysosome] + 30 threonine [lysosome] + 8 tryptophan [lysosome] + 26 tyrosine [lysosome] + 48 valine [lysosome]
   Genes: CTSO

191. (arm)
   apoE + 158 ATP + 158 H2O -> pmet_HMR_5282  (lysosome)
   Genes: CTSA or CTSG or LGMN or CTSZ or CTSH or CTSC or CTSD or NAPSA or CTSL or CTSV or CTSK or CTSS or CTSB or TPP1 or CTSW or CTSF or CTSE or CTSO

192. (No1)
   1.5632e-07 prot_P10619 [extracellular] + pmet_HMR_5282 [lysosome] -> 158 ADP [lysosome] + 39 alanine [lysosome] + 34 arginine [lysosome] + asparagine [lysosome] + 11 aspartate [lysosome] + 2 cysteine [lysosome] + 40 glutamate [lysosome] + 32 glutamine [lysosome] + 18 glycine [lysosome] + 2 histidine [lysosome] + 2 isoleucine [lysosome] + 41 leucine [lysosome] + 13 lysine [lysosome] + 8 methionine [lysosome] + 4 phenylalanine [lysosome] + 158 Pi [lysosome] + 8 proline [lysosome] + 14 serine [lysosome] + 12 threonine [lysosome] + 8 tryptophan [lysosome] + 4 tyrosine [lysosome] + 24 valine [lysosome]
   Genes: CTSA

193. (No2)
   2.7778e-06 prot_P08311 [extracellular] + pmet_HMR_5282 [lysosome] -> 158 ADP [lysosome] + 39 alanine [lysosome] + 34 arginine [lysosome] + asparagine [lysosome] + 11 aspartate [lysosome] + 2 cysteine [lysosome] + 40 glutamate [lysosome] + 32 glutamine [lysosome] + 18 glycine [lysosome] + 2 histidine [lysosome] + 2 isoleucine [lysosome] + 41 leucine [lysosome] + 13 lysine [lysosome] + 8 methionine [lysosome] + 4 phenylalanine [lysosome] + 158 Pi [lysosome] + 8 proline [lysosome] + 14 serine [lysosome] + 12 threonine [lysosome] + 8 tryptophan [lysosome] + 4 tyrosine [lysosome] + 24 valine [lysosome]
   Genes: CTSG

194. (No3)
   6.0386e-06 prot_Q99538 [extracellular] + pmet_HMR_5282 [lysosome] -> 158 ADP [lysosome] + 39 alanine [lysosome] + 34 arginine [lysosome] + asparagine [lysosome] + 11 aspartate [lysosome] + 2 cysteine [lysosome] + 40 glutamate [lysosome] + 32 glutamine [lysosome] + 18 glycine [lysosome] + 2 histidine [lysosome] + 2 isoleucine [lysosome] + 41 leucine [lysosome] + 13 lysine [lysosome] + 8 methionine [lysosome] + 4 phenylalanine [lysosome] + 158 Pi [lysosome] + 8 proline [lysosome] + 14 serine [lysosome] + 12 threonine [lysosome] + 8 tryptophan [lysosome] + 4 tyrosine [lysosome] + 24 valine [lysosome]
   Genes: LGMN

195. (No4)
   4.5687e-05 prot_Q9UBR2 [extracellular] + pmet_HMR_5282 [lysosome] -> 158 ADP [lysosome] + 39 alanine [lysosome] + 34 arginine [lysosome] + asparagine [lysosome] + 11 aspartate [lysosome] + 2 cysteine [lysosome] + 40 glutamate [lysosome] + 32 glutamine [lysosome] + 18 glycine [lysosome] + 2 histidine [lysosome] + 2 isoleucine [lysosome] + 41 leucine [lysosome] + 13 lysine [lysosome] + 8 methionine [lysosome] + 4 phenylalanine [lysosome] + 158 Pi [lysosome] + 8 proline [lysosome] + 14 serine [lysosome] + 12 threonine [lysosome] + 8 tryptophan [lysosome] + 4 tyrosine [lysosome] + 24 valine [lysosome]
   Genes: CTSZ

196. (No5)
   0.00010979 prot_P09668 [extracellular] + pmet_HMR_5282 [lysosome] -> 158 ADP [lysosome] + 39 alanine [lysosome] + 34 arginine [lysosome] + asparagine [lysosome] + 11 aspartate [lysosome] + 2 cysteine [lysosome] + 40 glutamate [lysosome] + 32 glutamine [lysosome] + 18 glycine [lysosome] + 2 histidine [lysosome] + 2 isoleucine [lysosome] + 41 leucine [lysosome] + 13 lysine [lysosome] + 8 methionine [lysosome] + 4 phenylalanine [lysosome] + 158 Pi [lysosome] + 8 proline [lysosome] + 14 serine [lysosome] + 12 threonine [lysosome] + 8 tryptophan [lysosome] + 4 tyrosine [lysosome] + 24 valine [lysosome]
   Genes: CTSH

197. (No6)
   9.4805e-07 prot_P53634 [extracellular] + pmet_HMR_5282 [lysosome] -> 158 ADP [lysosome] + 39 alanine [lysosome] + 34 arginine [lysosome] + asparagine [lysosome] + 11 aspartate [lysosome] + 2 cysteine [lysosome] + 40 glutamate [lysosome] + 32 glutamine [lysosome] + 18 glycine [lysosome] + 2 histidine [lysosome] + 2 isoleucine [lysosome] + 41 leucine [lysosome] + 13 lysine [lysosome] + 8 methionine [lysosome] + 4 phenylalanine [lysosome] + 158 Pi [lysosome] + 8 proline [lysosome] + 14 serine [lysosome] + 12 threonine [lysosome] + 8 tryptophan [lysosome] + 4 tyrosine [lysosome] + 24 valine [lysosome]
   Genes: CTSC

198. (No7)
   8.8464e-06 prot_P07339 [extracellular] + pmet_HMR_5282 [lysosome] -> 158 ADP [lysosome] + 39 alanine [lysosome] + 34 arginine [lysosome] + asparagine [lysosome] + 11 aspartate [lysosome] + 2 cysteine [lysosome] + 40 glutamate [lysosome] + 32 glutamine [lysosome] + 18 glycine [lysosome] + 2 histidine [lysosome] + 2 isoleucine [lysosome] + 41 leucine [lysosome] + 13 lysine [lysosome] + 8 methionine [lysosome] + 4 phenylalanine [lysosome] + 158 Pi [lysosome] + 8 proline [lysosome] + 14 serine [lysosome] + 12 threonine [lysosome] + 8 tryptophan [lysosome] + 4 tyrosine [lysosome] + 24 valine [lysosome]
   Genes: CTSD

199. (No8)
   7.716e-07 prot_O96009 [extracellular] + pmet_HMR_5282 [lysosome] -> 158 ADP [lysosome] + 39 alanine [lysosome] + 34 arginine [lysosome] + asparagine [lysosome] + 11 aspartate [lysosome] + 2 cysteine [lysosome] + 40 glutamate [lysosome] + 32 glutamine [lysosome] + 18 glycine [lysosome] + 2 histidine [lysosome] + 2 isoleucine [lysosome] + 41 leucine [lysosome] + 13 lysine [lysosome] + 8 methionine [lysosome] + 4 phenylalanine [lysosome] + 158 Pi [lysosome] + 8 proline [lysosome] + 14 serine [lysosome] + 12 threonine [lysosome] + 8 tryptophan [lysosome] + 4 tyrosine [lysosome] + 24 valine [lysosome]
   Genes: NAPSA

200. (No9)
   5.5556e-06 prot_P07711 [extracellular] + pmet_HMR_5282 [lysosome] -> 158 ADP [lysosome] + 39 alanine [lysosome] + 34 arginine [lysosome] + asparagine [lysosome] + 11 aspartate [lysosome] + 2 cysteine [lysosome] + 40 glutamate [lysosome] + 32 glutamine [lysosome] + 18 glycine [lysosome] + 2 histidine [lysosome] + 2 isoleucine [lysosome] + 41 leucine [lysosome] + 13 lysine [lysosome] + 8 methionine [lysosome] + 4 phenylalanine [lysosome] + 158 Pi [lysosome] + 8 proline [lysosome] + 14 serine [lysosome] + 12 threonine [lysosome] + 8 tryptophan [lysosome] + 4 tyrosine [lysosome] + 24 valine [lysosome]
   Genes: CTSL

201. (No10)
   1.7806e-06 prot_O60911 [extracellular] + pmet_HMR_5282 [lysosome] -> 158 ADP [lysosome] + 39 alanine [lysosome] + 34 arginine [lysosome] + asparagine [lysosome] + 11 aspartate [lysosome] + 2 cysteine [lysosome] + 40 glutamate [lysosome] + 32 glutamine [lysosome] + 18 glycine [lysosome] + 2 histidine [lysosome] + 2 isoleucine [lysosome] + 41 leucine [lysosome] + 13 lysine [lysosome] + 8 methionine [lysosome] + 4 phenylalanine [lysosome] + 158 Pi [lysosome] + 8 proline [lysosome] + 14 serine [lysosome] + 12 threonine [lysosome] + 8 tryptophan [lysosome] + 4 tyrosine [lysosome] + 24 valine [lysosome]
   Genes: CTSV

202. (No11)
   3.0525e-06 prot_P43235 [extracellular] + pmet_HMR_5282 [lysosome] -> 158 ADP [lysosome] + 39 alanine [lysosome] + 34 arginine [lysosome] + asparagine [lysosome] + 11 aspartate [lysosome] + 2 cysteine [lysosome] + 40 glutamate [lysosome] + 32 glutamine [lysosome] + 18 glycine [lysosome] + 2 histidine [lysosome] + 2 isoleucine [lysosome] + 41 leucine [lysosome] + 13 lysine [lysosome] + 8 methionine [lysosome] + 4 phenylalanine [lysosome] + 158 Pi [lysosome] + 8 proline [lysosome] + 14 serine [lysosome] + 12 threonine [lysosome] + 8 tryptophan [lysosome] + 4 tyrosine [lysosome] + 24 valine [lysosome]
   Genes: CTSK

203. (No12)
   6.3131e-06 prot_P25774 [extracellular] + pmet_HMR_5282 [lysosome] -> 158 ADP [lysosome] + 39 alanine [lysosome] + 34 arginine [lysosome] + asparagine [lysosome] + 11 aspartate [lysosome] + 2 cysteine [lysosome] + 40 glutamate [lysosome] + 32 glutamine [lysosome] + 18 glycine [lysosome] + 2 histidine [lysosome] + 2 isoleucine [lysosome] + 41 leucine [lysosome] + 13 lysine [lysosome] + 8 methionine [lysosome] + 4 phenylalanine [lysosome] + 158 Pi [lysosome] + 8 proline [lysosome] + 14 serine [lysosome] + 12 threonine [lysosome] + 8 tryptophan [lysosome] + 4 tyrosine [lysosome] + 24 valine [lysosome]
   Genes: CTSS

204. (No13)
   7.6313e-07 prot_P07858 [extracellular] + pmet_HMR_5282 [lysosome] -> 158 ADP [lysosome] + 39 alanine [lysosome] + 34 arginine [lysosome] + asparagine [lysosome] + 11 aspartate [lysosome] + 2 cysteine [lysosome] + 40 glutamate [lysosome] + 32 glutamine [lysosome] + 18 glycine [lysosome] + 2 histidine [lysosome] + 2 isoleucine [lysosome] + 41 leucine [lysosome] + 13 lysine [lysosome] + 8 methionine [lysosome] + 4 phenylalanine [lysosome] + 158 Pi [lysosome] + 8 proline [lysosome] + 14 serine [lysosome] + 12 threonine [lysosome] + 8 tryptophan [lysosome] + 4 tyrosine [lysosome] + 24 valine [lysosome]
   Genes: CTSB

205. (No14)
   6.6677e-06 prot_O14773 [extracellular] + pmet_HMR_5282 [lysosome] -> 158 ADP [lysosome] + 39 alanine [lysosome] + 34 arginine [lysosome] + asparagine [lysosome] + 11 aspartate [lysosome] + 2 cysteine [lysosome] + 40 glutamate [lysosome] + 32 glutamine [lysosome] + 18 glycine [lysosome] + 2 histidine [lysosome] + 2 isoleucine [lysosome] + 41 leucine [lysosome] + 13 lysine [lysosome] + 8 methionine [lysosome] + 4 phenylalanine [lysosome] + 158 Pi [lysosome] + 8 proline [lysosome] + 14 serine [lysosome] + 12 threonine [lysosome] + 8 tryptophan [lysosome] + 4 tyrosine [lysosome] + 24 valine [lysosome]
   Genes: TPP1

206. (No15)
   7.6313e-07 prot_P56202 [extracellular] + pmet_HMR_5282 [lysosome] -> 158 ADP [lysosome] + 39 alanine [lysosome] + 34 arginine [lysosome] + asparagine [lysosome] + 11 aspartate [lysosome] + 2 cysteine [lysosome] + 40 glutamate [lysosome] + 32 glutamine [lysosome] + 18 glycine [lysosome] + 2 histidine [lysosome] + 2 isoleucine [lysosome] + 41 leucine [lysosome] + 13 lysine [lysosome] + 8 methionine [lysosome] + 4 phenylalanine [lysosome] + 158 Pi [lysosome] + 8 proline [lysosome] + 14 serine [lysosome] + 12 threonine [lysosome] + 8 tryptophan [lysosome] + 4 tyrosine [lysosome] + 24 valine [lysosome]
   Genes: CTSW

207. (No16)
   9.5785e-05 prot_Q9UBX1 [extracellular] + pmet_HMR_5282 [lysosome] -> 158 ADP [lysosome] + 39 alanine [lysosome] + 34 arginine [lysosome] + asparagine [lysosome] + 11 aspartate [lysosome] + 2 cysteine [lysosome] + 40 glutamate [lysosome] + 32 glutamine [lysosome] + 18 glycine [lysosome] + 2 histidine [lysosome] + 2 isoleucine [lysosome] + 41 leucine [lysosome] + 13 lysine [lysosome] + 8 methionine [lysosome] + 4 phenylalanine [lysosome] + 158 Pi [lysosome] + 8 proline [lysosome] + 14 serine [lysosome] + 12 threonine [lysosome] + 8 tryptophan [lysosome] + 4 tyrosine [lysosome] + 24 valine [lysosome]
   Genes: CTSF

208. (No17)
   7.716e-07 prot_P14091 [extracellular] + pmet_HMR_5282 [lysosome] -> 158 ADP [lysosome] + 39 alanine [lysosome] + 34 arginine [lysosome] + asparagine [lysosome] + 11 aspartate [lysosome] + 2 cysteine [lysosome] + 40 glutamate [lysosome] + 32 glutamine [lysosome] + 18 glycine [lysosome] + 2 histidine [lysosome] + 2 isoleucine [lysosome] + 41 leucine [lysosome] + 13 lysine [lysosome] + 8 methionine [lysosome] + 4 phenylalanine [lysosome] + 158 Pi [lysosome] + 8 proline [lysosome] + 14 serine [lysosome] + 12 threonine [lysosome] + 8 tryptophan [lysosome] + 4 tyrosine [lysosome] + 24 valine [lysosome]
   Genes: CTSE

209. (No18)
   7.6313e-07 prot_P43234 [extracellular] + pmet_HMR_5282 [lysosome] -> 158 ADP [lysosome] + 39 alanine [lysosome] + 34 arginine [lysosome] + asparagine [lysosome] + 11 aspartate [lysosome] + 2 cysteine [lysosome] + 40 glutamate [lysosome] + 32 glutamine [lysosome] + 18 glycine [lysosome] + 2 histidine [lysosome] + 2 isoleucine [lysosome] + 41 leucine [lysosome] + 13 lysine [lysosome] + 8 methionine [lysosome] + 4 phenylalanine [lysosome] + 158 Pi [lysosome] + 8 proline [lysosome] + 14 serine [lysosome] + 12 threonine [lysosome] + 8 tryptophan [lysosome] + 4 tyrosine [lysosome] + 24 valine [lysosome]
   Genes: CTSO

210. (arm)
   apoA1 + 133 ATP + 133 H2O -> pmet_HMR_5284  (lysosome)
   Genes: CTSA or CTSG or LGMN or CTSZ or CTSH or CTSC or CTSD or NAPSA or CTSL or CTSV or CTSK or CTSS or CTSB or TPP1 or CTSW or CTSF or CTSE or CTSO

211. (No1)
   1.5632e-07 prot_P10619 [extracellular] + pmet_HMR_5284 [lysosome] -> 133 ADP [lysosome] + 23 alanine [lysosome] + 17 arginine [lysosome] + 5 asparagine [lysosome] + 16 aspartate [lysosome] + 30 glutamate [lysosome] + 19 glutamine [lysosome] + 11 glycine [lysosome] + 6 histidine [lysosome] + 41 leucine [lysosome] + 22 lysine [lysosome] + 4 methionine [lysosome] + 8 phenylalanine [lysosome] + 133 Pi [lysosome] + 10 proline [lysosome] + 16 serine [lysosome] + 12 threonine [lysosome] + 5 tryptophan [lysosome] + 7 tyrosine [lysosome] + 15 valine [lysosome]
   Genes: CTSA

212. (No2)
   2.7778e-06 prot_P08311 [extracellular] + pmet_HMR_5284 [lysosome] -> 133 ADP [lysosome] + 23 alanine [lysosome] + 17 arginine [lysosome] + 5 asparagine [lysosome] + 16 aspartate [lysosome] + 30 glutamate [lysosome] + 19 glutamine [lysosome] + 11 glycine [lysosome] + 6 histidine [lysosome] + 41 leucine [lysosome] + 22 lysine [lysosome] + 4 methionine [lysosome] + 8 phenylalanine [lysosome] + 133 Pi [lysosome] + 10 proline [lysosome] + 16 serine [lysosome] + 12 threonine [lysosome] + 5 tryptophan [lysosome] + 7 tyrosine [lysosome] + 15 valine [lysosome]
   Genes: CTSG

213. (No3)
   6.0386e-06 prot_Q99538 [extracellular] + pmet_HMR_5284 [lysosome] -> 133 ADP [lysosome] + 23 alanine [lysosome] + 17 arginine [lysosome] + 5 asparagine [lysosome] + 16 aspartate [lysosome] + 30 glutamate [lysosome] + 19 glutamine [lysosome] + 11 glycine [lysosome] + 6 histidine [lysosome] + 41 leucine [lysosome] + 22 lysine [lysosome] + 4 methionine [lysosome] + 8 phenylalanine [lysosome] + 133 Pi [lysosome] + 10 proline [lysosome] + 16 serine [lysosome] + 12 threonine [lysosome] + 5 tryptophan [lysosome] + 7 tyrosine [lysosome] + 15 valine [lysosome]
   Genes: LGMN

214. (No4)
   4.5687e-05 prot_Q9UBR2 [extracellular] + pmet_HMR_5284 [lysosome] -> 133 ADP [lysosome] + 23 alanine [lysosome] + 17 arginine [lysosome] + 5 asparagine [lysosome] + 16 aspartate [lysosome] + 30 glutamate [lysosome] + 19 glutamine [lysosome] + 11 glycine [lysosome] + 6 histidine [lysosome] + 41 leucine [lysosome] + 22 lysine [lysosome] + 4 methionine [lysosome] + 8 phenylalanine [lysosome] + 133 Pi [lysosome] + 10 proline [lysosome] + 16 serine [lysosome] + 12 threonine [lysosome] + 5 tryptophan [lysosome] + 7 tyrosine [lysosome] + 15 valine [lysosome]
   Genes: CTSZ

215. (No5)
   0.00010979 prot_P09668 [extracellular] + pmet_HMR_5284 [lysosome] -> 133 ADP [lysosome] + 23 alanine [lysosome] + 17 arginine [lysosome] + 5 asparagine [lysosome] + 16 aspartate [lysosome] + 30 glutamate [lysosome] + 19 glutamine [lysosome] + 11 glycine [lysosome] + 6 histidine [lysosome] + 41 leucine [lysosome] + 22 lysine [lysosome] + 4 methionine [lysosome] + 8 phenylalanine [lysosome] + 133 Pi [lysosome] + 10 proline [lysosome] + 16 serine [lysosome] + 12 threonine [lysosome] + 5 tryptophan [lysosome] + 7 tyrosine [lysosome] + 15 valine [lysosome]
   Genes: CTSH

216. (No6)
   9.4805e-07 prot_P53634 [extracellular] + pmet_HMR_5284 [lysosome] -> 133 ADP [lysosome] + 23 alanine [lysosome] + 17 arginine [lysosome] + 5 asparagine [lysosome] + 16 aspartate [lysosome] + 30 glutamate [lysosome] + 19 glutamine [lysosome] + 11 glycine [lysosome] + 6 histidine [lysosome] + 41 leucine [lysosome] + 22 lysine [lysosome] + 4 methionine [lysosome] + 8 phenylalanine [lysosome] + 133 Pi [lysosome] + 10 proline [lysosome] + 16 serine [lysosome] + 12 threonine [lysosome] + 5 tryptophan [lysosome] + 7 tyrosine [lysosome] + 15 valine [lysosome]
   Genes: CTSC

217. (No7)
   8.8464e-06 prot_P07339 [extracellular] + pmet_HMR_5284 [lysosome] -> 133 ADP [lysosome] + 23 alanine [lysosome] + 17 arginine [lysosome] + 5 asparagine [lysosome] + 16 aspartate [lysosome] + 30 glutamate [lysosome] + 19 glutamine [lysosome] + 11 glycine [lysosome] + 6 histidine [lysosome] + 41 leucine [lysosome] + 22 lysine [lysosome] + 4 methionine [lysosome] + 8 phenylalanine [lysosome] + 133 Pi [lysosome] + 10 proline [lysosome] + 16 serine [lysosome] + 12 threonine [lysosome] + 5 tryptophan [lysosome] + 7 tyrosine [lysosome] + 15 valine [lysosome]
   Genes: CTSD

218. (No8)
   7.716e-07 prot_O96009 [extracellular] + pmet_HMR_5284 [lysosome] -> 133 ADP [lysosome] + 23 alanine [lysosome] + 17 arginine [lysosome] + 5 asparagine [lysosome] + 16 aspartate [lysosome] + 30 glutamate [lysosome] + 19 glutamine [lysosome] + 11 glycine [lysosome] + 6 histidine [lysosome] + 41 leucine [lysosome] + 22 lysine [lysosome] + 4 methionine [lysosome] + 8 phenylalanine [lysosome] + 133 Pi [lysosome] + 10 proline [lysosome] + 16 serine [lysosome] + 12 threonine [lysosome] + 5 tryptophan [lysosome] + 7 tyrosine [lysosome] + 15 valine [lysosome]
   Genes: NAPSA

219. (No9)
   5.5556e-06 prot_P07711 [extracellular] + pmet_HMR_5284 [lysosome] -> 133 ADP [lysosome] + 23 alanine [lysosome] + 17 arginine [lysosome] + 5 asparagine [lysosome] + 16 aspartate [lysosome] + 30 glutamate [lysosome] + 19 glutamine [lysosome] + 11 glycine [lysosome] + 6 histidine [lysosome] + 41 leucine [lysosome] + 22 lysine [lysosome] + 4 methionine [lysosome] + 8 phenylalanine [lysosome] + 133 Pi [lysosome] + 10 proline [lysosome] + 16 serine [lysosome] + 12 threonine [lysosome] + 5 tryptophan [lysosome] + 7 tyrosine [lysosome] + 15 valine [lysosome]
   Genes: CTSL

220. (No10)
   1.7806e-06 prot_O60911 [extracellular] + pmet_HMR_5284 [lysosome] -> 133 ADP [lysosome] + 23 alanine [lysosome] + 17 arginine [lysosome] + 5 asparagine [lysosome] + 16 aspartate [lysosome] + 30 glutamate [lysosome] + 19 glutamine [lysosome] + 11 glycine [lysosome] + 6 histidine [lysosome] + 41 leucine [lysosome] + 22 lysine [lysosome] + 4 methionine [lysosome] + 8 phenylalanine [lysosome] + 133 Pi [lysosome] + 10 proline [lysosome] + 16 serine [lysosome] + 12 threonine [lysosome] + 5 tryptophan [lysosome] + 7 tyrosine [lysosome] + 15 valine [lysosome]
   Genes: CTSV

221. (No11)
   3.0525e-06 prot_P43235 [extracellular] + pmet_HMR_5284 [lysosome] -> 133 ADP [lysosome] + 23 alanine [lysosome] + 17 arginine [lysosome] + 5 asparagine [lysosome] + 16 aspartate [lysosome] + 30 glutamate [lysosome] + 19 glutamine [lysosome] + 11 glycine [lysosome] + 6 histidine [lysosome] + 41 leucine [lysosome] + 22 lysine [lysosome] + 4 methionine [lysosome] + 8 phenylalanine [lysosome] + 133 Pi [lysosome] + 10 proline [lysosome] + 16 serine [lysosome] + 12 threonine [lysosome] + 5 tryptophan [lysosome] + 7 tyrosine [lysosome] + 15 valine [lysosome]
   Genes: CTSK

Subsystem: Protein degradation